Citric acid cycle in Bifidobacterium breve UCC2003 (NCIMB8807)
Subsystem of AGORA 1.03 Bifidobacterium breve UCC2003 (NCIMB8807), a genome-scale metabolic model of Bifidobacterium breve UCC2003 (NCIMB8807). It holds 16 reactions and 7 genes.

1. Aconitase (ACONT), EC 4.2.1.3
   Citrate <=> Isocitrate  (cytosol)
   Genes: 326426.7.peg.1304

2. aconitase (half-reaction B, Isocitrate hydro-lyase) (ACONTb), EC 4.2.1.3
   cis-Aconitate + H2O <=> Isocitrate  (cytosol)
   Genes: 326426.7.peg.1304

3. Isocitrate Dehydrogenase (NADP) (ICDHy)
   Isocitrate + NADP+ => 2-Oxoglutarate + CO2 + NADPH  (cytosol)
   Genes: 326426.7.peg.1213

4. aconitase (half-reaction A, Citrate hydro-lyase) (ACONTa), EC 4.2.1.3
   Citrate <=> cis-Aconitate + H2O  (cytosol)
   Genes: 326426.7.peg.1304

5. Oxaloacetate synthase, reversible (OAASr)
   Citrate + CoA + H+ <=> Acetyl-CoA + H2O + Oxaloacetate  (cytosol)
   Genes: 326426.7.peg.1585

6. Malate Dehydrogenase (MDH), EC 1.1.1.299, 1.1.1.37
   (S)-malate(2-) + NAD+ <=> H+ + NADH + Oxaloacetate  (cytosol)

7. phosphoenolpyruvate carboxykinase (PPCK), EC 4.1.1.49
   ATP + Oxaloacetate => ADP + CO2 + Phosphoenolpyruvate  (cytosol)

8. succinate dehyrdogenase (SUCD4)
   FADH2 + Ubiquinone-8 <=> FAD + Ubiquinol-8  (cytosol)

9. fumarate reductase (FRD2)
   Fumarate + Menaquinol 8 => Menaquinone 8 + Succinate  (cytosol)
   Genes: (326426.7.peg.886 and 326426.7.peg.887) or 326426.7.peg.887

10. succinate dehydrogenase (irreversible) (menaquinone8) (SUCDimq)
   Menaquinone 8 + Succinate => Fumarate + Menaquinol 8  (cytosol)
   Genes: 326426.7.peg.886 and 326426.7.peg.887

11. fumarate reductase (FRD3), EC 1.3.99.1
   2-Demethylmenaquinol 8 + Fumarate => 2-Demethylmenaquinone 8 + Succinate  (cytosol)
   Genes: (326426.7.peg.886 and 326426.7.peg.887) or 326426.7.peg.887

12. succinate dehydrogenase (SUCD1), EC 1.3.5.1
   FAD + Succinate <=> FADH2 + Fumarate  (cytosol)

13. fumarate reductase (FRD7)
   Fumarate + Ubiquinol-8 => Ubiquinone-8 + Succinate  (cytosol)

14. succinate dehydrogenase (irreversible) (SUCDi)
   Ubiquinone-8 + Succinate => Fumarate + Ubiquinol-8  (cytosol)
   Genes: (326426.7.peg.886 and 326426.7.peg.887) or 326426.7.peg.887

15. Fumarase (FUM), EC 4.2.1.2
   Fumarate + H2O <=> (S)-malate(2-)  (cytosol)

16. succinyl-CoA synthetase (ADP-forming) (SUCOAS), EC 6.2.1.5
   ATP + CoA + Succinate <=> ADP + phosphate + Succinyl-CoA  (cytosol)
   Genes: 326426.7.peg.1110 and 326426.7.peg.1111

Genes: 326426.7.peg.1304, 326426.7.peg.886, 326426.7.peg.887, 326426.7.peg.1213, 326426.7.peg.1585, 326426.7.peg.1110, 326426.7.peg.1111